Zea_mays_SEED_model (dengxiao01/model_contorl): Nitrogen metabolism
Organism: Zea mays
3 reactions and 4 genes.
The model file names no subsystems; reactions are grouped by the subsystem or pathway that their identifiers have in BiGG, VMH, KEGG or MetaCyc, so a group may be only a fragment of its pathway.

reaction | equation | compartment | EC | gene rule | PMID
carbonate hydro lyase carbon dioxide forming | H+ + H2CO3 ⇌ H2O + CO2 | cytosol_0 | 4.2.1.1 | unknown gene | -
carbonate hydro lyase carbon dioxide forming d0 | H+ + H2CO3 ⇌ H2O + CO2 | stroma_0 | 4.2.1.1 | unknown gene | -
nitrite NAD plus oxidoreductase | NADH + H+ + Nitrate → H2O + NAD + Nitrite | cytosol_0 | 1.6.6.1, 1.7.1.1, 1.7.1.2 | LOC103654219 or LOC103643134 or NAR or NNR1 | -